Lactobacillus paracasei subsp. paracasei Lpp189 (Tjmoutinho/Lactobacillus): Primary bile acid biosynthesis
Organism: Lacticaseibacillus paracasei subsp. paracasei Lpp189
6 reactions and 3 genes.
The model file names no subsystems; reactions are grouped by the subsystem or pathway that their identifiers have in BiGG, VMH, KEGG or MetaCyc, so a group may be only a fragment of its pathway.

- H2O + Taurochenodeoxycholate <-> Taurine + Chenodiol in the cytosol. chenodeoxycholoyltaurine amidohydrolase (EC 3.5.1.24, 3.5.1.74), encoded by 1256203_._3_._peg_._1474 or 1256203_._3_._peg_._507.
- H2O + Taurocholate <-> Taurine + Cholate in the cytosol. Taurocholate amidohydrolase (EC 3.5.1.24), encoded by 1256203_._3_._peg_._1474 or 1256203_._3_._peg_._507.
- H2O + Glycocholate <-> Glycine + Cholate in the cytosol. Glycocholate amidohydrolase (EC 3.5.1.24), encoded by 1256203_._3_._peg_._1474 or 1256203_._3_._peg_._507.
- H2O + Glycochenodeoxycholate <-> Glycine + Chenodiol in the cytosol. Glycochenodeoxycholate amidohydrolase (EC 3.5.1.24), encoded by 1256203_._3_._peg_._1474 or 1256203_._3_._peg_._507.
- Propionyl-CoA + Choloyl-CoA <-> CoA + 3alpha,7alpha,12alpha-Trihydroxy-5beta-24-oxocholestanoyl-CoA in the cytosol. 3alpha,7alpha,12alpha-trihydroxy-5beta-cholanoyl-CoA:propanoyl-CoA C-acyltransferase (EC 2.3.1.176), encoded by 1256203_._3_._peg_._360.
- Propionyl-CoA + Chenodeoxycholoyl-CoA <-> CoA + 3alpha,7alpha-Dihydroxy-5beta-24-oxocholestanoyl-CoA in the cytosol. Propanoyl-CoA:acetyl-CoA C-acyltransferase (EC 2.3.1.176), encoded by 1256203_._3_._peg_._360.

Genes: 1256203_._3_._peg_._1474, 1256203_._3_._peg_._507, 1256203_._3_._peg_._360